Riboflavin metabolism in Alkaliphilus oremlandii OhILAs
Subsystem of KBase model GCF_000018325.1, a genome-scale metabolic model of Alkaliphilus oremlandii OhILAs. It holds 9 reactions and 1 gene.
The model file names no subsystems; reactions are grouped by the subsystem or pathway that their identifiers have in BiGG, VMH, KEGG or MetaCyc, so a group may be only a fragment of its pathway.

- 3 H2O + GTP → PPi + Formate + 3 H+ + 2,5-Diamino-6-(5'-phosphoribosylamino)-4-pyrimidineone in the cytosol. GTP 7,8-8,9-dihydrolase (diphosphate-forming) (EC 3.5.4.25), no gene assigned.
- H2O + H+ + 2,5-Diamino-6-(5'-phosphoribosylamino)-4-pyrimidineone → NH3 + 5-Amino-6--5-phosphoribosylaminouracil in the cytosol. 2,5-Diamino-6-hydroxy-4-(5-phosphoribosylamino)-pyrimidine 2-aminohydrolase (EC 3.5.4.26), no gene assigned.
- NADPH + H+ + 5-Amino-6--5-phosphoribosylaminouracil → NADP + 5-Amino-6--5-phosphoribitylaminouracil in the cytosol. 5-amino-6-(5-phosphoribitylamino)uracil:NADP+ 1'-oxidoreductase (EC 1.1.1.193), no gene assigned.
- H2O + 5-Amino-6--5-phosphoribitylaminouracil → Phosphate + 4--1-D-Ribitylamino-5-aminouracil in the cytosol. pyrimidine phosphatase (EC 3.1.3.-, 3.1.3.104), no gene assigned.
- 4--1-D-Ribitylamino-5-aminouracil + 3-4-dihydroxy-2-butanone4-phosphate → 2 H2O + Phosphate + H+ + 6-7-Dimethyl-8--1-D-ribityllumazine in the cytosol. 5-amino-6-(D-ribitylamino)uracil butanedionetransferase (EC 2.5.1.78), no gene assigned.
- H+ + 2 6-7-Dimethyl-8--1-D-ribityllumazine → Riboflavin + 4--1-D-Ribitylamino-5-aminouracil in the cytosol. 6,7-Dimethyl-8-(1-D-ribityl)lumazine:6,7-dimethyl-8-(1-D-ribityl)lumazine 2,3-butanediyltransferase (EC 2.5.1.9), no gene assigned.
- ATP + Riboflavin ⇌ ADP + FMN + H+ in the cytosol. ATP:riboflavin 5'-phosphotransferase (EC 2.7.1.26), encoded by CLOS_RS07885.
- ATP + FMN → PPi + FAD in the cytosol. ATP:FMN adenylyltransferase (EC 2.7.7.2), encoded by CLOS_RS07885.
- D-Ribulose5-phosphate → Formate + H+ + 3-4-dihydroxy-2-butanone4-phosphate in the cytosol. D-ribulose 5-phosphate formate-lyase (L-3,4-dihydroxybutan-2-one 4-phosphate-forming) (EC 4.1.99.12), no gene assigned.